One subsystem of AGORA2 Escherichia coli KTE96, a genome-scale metabolic model of Escherichia coli KTE96, version 2.01: 8 reactions and 10 genes.

1. Adenosine phosphosulfate reductase (Menaquinol), EC 1.8.4.8
   Menaquinol 8 + Phosphoadenosine phosphosulfate → 2 H+ + Menaquinone 8 + adenosine 3,5-bismonophosphate(4-) + Sulfite  (cytosol)
   Genes: 1182697.3.762_12.peg

2. sulfite reductase (NADPH2), EC 1.8.1.2
   5 H+ + 3 NADPH + Sulfite → 3 H2O + Hydrogen sulfide + 3 NADP+  (cytosol)
   Genes: 1182697.3.763_14.peg or 1182697.3.764_15.peg

3. Thiosulfate Sulfurtransferase, EC 2.8.1.1
   hydrogen cyanide + thiosulfate(2-) ⇌ H+ + Sulfite + thiocyanate  (cytosol)
   Genes: A1WG_RS11525

4. Sulfate adenyltransferase, EC 2.7.7.4
   ATP + GTP + H2O + sulfate → 5-adenylyl sulfate(2-) + GDP + phosphate + Diphosphate  (cytosol)
   Genes: A1WG_RS17530 and A1WG_RS17535

5. Taurine dioxygenase, EC 1.14.11.17
   2-Oxoglutarate + O2 + Taurine → Aminoacetaldehyde + CO2 + H+ + Sulfite + Succinate  (cytosol)
   Genes: A1WG_RS07290

6. FMN-dependent monooxygenase taurine
   Reduced FMN + O2 + Taurine → Aminoacetaldehyde + FMN + H2O + H+ + Sulfite  (cytosol)
   Genes: A1WG_RS04645

7. AMP,sulfite:thioredoxin-disulfide oxidoreductase(adenosine-5-phosphosulfate-forming), EC 1.8.4.10
   H2O + Phosphoadenosine phosphosulfate + Reduced thioredoxin → AMP + 2 H+ + phosphate + Sulfite + Oxidized thioredoxin  (cytosol)
   Genes: A1WG_RS17515 and unknown gene

8. Thioredoxin reductase (EC 1.8.1.9)
   H+ + NADPH + Oxidized thioredoxin ⇌ NADP+ + Reduced thioredoxin  (cytosol)
   Genes: A1WG_RS04885

Genes: 1182697.3.762_12.peg, A1WG_RS17515, A1WG_RS17530, A1WG_RS17535, 1182697.3.763_14.peg, 1182697.3.764_15.peg, A1WG_RS07290, A1WG_RS04645, A1WG_RS11525, A1WG_RS04885

Subsystem: Sulfur metabolism